2702.445 (emmamglass/bacterialvaginosis_interactions): Ubiquinone and other terpenoid-quinone biosynthesis
Organism: Gardnerella vaginalis
3 reactions and 2 genes.
The model file names no subsystems; reactions are grouped by the subsystem or pathway that their identifiers have in BiGG, VMH, KEGG or MetaCyc, so a group may be only a fragment of its pathway.
The model names genes by KEGG entries, such as gvh:HMPREF9231_0222. These are probably homologs, not this organism's own genes.

reaction | equation | compartment | EC | gene rule | PMID
Tyrosine Transaminase | 2-Oxoglutarate + L-Tyrosine <-> L-Glutamate + p-hydroxyphenylpyruvate | cytosol | 2.6.1.1, 2.6.1.5, 2.6.1.57 | gvh:HMPREF9231_0222 | -
rxn04673 | 1-4-Dihydroxy-2-naphthoate + Phytyl diphosphate -> Demethylphylloquinone + CO2 + PPi + 2 H+ | cytosol | 2.5.1.- | gvh:HMPREF9231_0993 | -
3-(4-hydroxyphenyl)lactate hydro-lyase (4-coumarate-forming) | (R)-3-(4-Hydroxyphenyl)lactate <-> H2O + 4-Coumarate | cytosol | 4.2.1.- | - | -

Genes: gvh:HMPREF9231_0222, gvh:HMPREF9231_0993